One subsystem of 47886.11 (emmamglass/ProbioticsAndWomensHealth), a genome-scale metabolic model of Pseudomonas luteola: 4 reactions and 4 genes.
The model file names no subsystems; reactions are grouped by the subsystem or pathway that their identifiers have in BiGG, VMH, KEGG or MetaCyc, so a group may be only a fragment of its pathway.
Identifiers like plul:FOB45_15970 are KEGG genes, often of other species, which seem to stand in for this genome's matching genes.

1. L-Pipecolate:NADP+ 2-oxidoreductase, EC 1.5.1.1, 1.5.1.21
   L-Pipecolate + NADP <-> delta1-Piperideine-2-carboxylate + NADPH + H+  (cytosol)
   Genes: plul:FOB45_15970

2. L-lysine 6-monooxygenase (NADPH), EC 1.14.13.59
   NADPH + O2 + L-Lysine -> N6-Hydroxy-L-lysine + H2O + NADP  (cytosol)
   Genes: plul:FOB45_16410

3. 5-Aminopentanoate:2-oxoglutarate aminotransferase, EC 2.6.1.48
   5-Aminopentanoate + 2-Oxoglutarate <-> 5-Oxopentanoate + L-Glutamate  (cytosol)
   Genes: plul:FOB45_08590

4. glutarate-semialdehyde:NAD+ oxidoreductase, EC 1.2.1.20
   H2O + NAD + 5-Oxopentanoate <-> Glutarate + NADH + 2 H+  (cytosol)
   Genes: plul:FOB45_08585

Genes: plul:FOB45_15970, plul:FOB45_16410, plul:FOB45_08590, plul:FOB45_08585

Subsystem: Lysine degradation